enhyadrae_protein (tomstoten/bionetwork_project): Transport
Organism: an organism or community that the file does not name
41 reactions.
The model file names no subsystems; reactions are grouped by the subsystem or pathway that their identifiers have in BiGG, VMH, KEGG or MetaCyc, so a group may be only a fragment of its pathway.

reaction | equation | compartment | EC | gene rule | PMID
rxn33673_c: ATP-dependent permease AUS1 | Episterol [extracellular] <=> Episterol [cytosol] | several | - | - | -
rxn13678_c: Co(III) Reductase: S. oneidensis | 2 Co3+ [extracellular] + mql7 [extracellular] <=> Menaquinone 7 [cytosol] + 2 H+ [cytosol] + 2 Co2+ [cytosol] | several | - | - | -
rxn05166_c: Rxnbwi-115367.Ce | Co2+ [extracellular] + H2O [extracellular] + ATP [cytosol] <=> ADP [cytosol] + Phosphate [cytosol] + H+ [cytosol] + Co2+ [cytosol] | several | - | - | -
rxn13706_c: succinate dehydrogenase (menaquinol 7:0 proton) | Fumarate [extracellular] + mql7 [extracellular] <=> Succinate [cytosol] + Menaquinone 7 [cytosol] | several | 1.3.99.1 | - | -
rxn34197_c: Adp/Atp Transporter, Glyxoxysome | 3 H+ [extracellular] <=> ATP [cytosol] + ADP [cytosol] + 3 H+ [cytosol] | several | - | - | -
rxn08233_c: Chloride/Proton Antiport | 2 Cl- [extracellular] + H+ [extracellular] <=> 2 Cl- [cytosol] + H+ [cytosol] | several | - | - | -
rxn13096_c: Mitochondrial thiamine pyrophosphate carrier 1 | TPP [extracellular] <=> TPP [cytosol] | several | - | - | -
rxn08921_c: magnesium (Mg+2) transport in/out via proton antiport (periplasm) | Mg [extracellular] + 2 H+ [extracellular] <=> Mg [cytosol] + 2 H+ [cytosol] | several | - | - | -
rxn34512_c: 5,10-Methylenetetrahydrofolate uptake carrier | 5-10-Methylenetetrahydrofolate [extracellular] + H+ [extracellular] <=> H+ [cytosol] + 5-10-Methylenetetrahydrofolate [cytosol] | several | - | - | -
rxn05618_c: manganese transport in via proton symport | Mn2+ [extracellular] + H+ [extracellular] <=> Mn2+ [cytosol] + H+ [cytosol] | several | 2.A.55.-.- | - | -
rxn09798_c: 3-Methyl-2-oxopentanoate transport, diffusion, mitochondrial | 3MOP [extracellular] <=> 3MOP [cytosol] | several | - | - | -
rxn34247_c: Nadh Transport, Glyoxysome | H+ [extracellular] <=> NADH [cytosol] + H+ [cytosol] | several | - | - | -
rxn13121_c: Transport of dethiobiotin, mitochondrial | Dethiobiotin [extracellular] <=> Dethiobiotin [cytosol] | several | - | - | -
rxn29496_c: TRANS-RXNAVI-26452.ce | H2O [extracellular] + ATP [cytosol] + H+ [extracellular] <=> ADP [cytosol] + Phosphate [cytosol] + 2 H+ [cytosol] | several | - | - | -
rxn46214_c: Cotransport of L-leucine and H+ | 2 H+ [extracellular] + 2 L-Leucine [extracellular] <=> 2 H+ [cytosol] + 2 L-Leucine [cytosol] | several | - | - | -
rxn30281_c: Dipeptide transport (met-ala) | L-met-L-ala [extracellular] <=> L-met-L-ala [cytosol] | several | - | - | -
rxn09703_c: phosphatidylserine Golgi transport, yeast-specific | ps_BS [extracellular] <=> ps_BS [cytosol] | several | - | - | -
rxn09841_c: fatty acid peroxisomal transport | hexacosanoate [extracellular] <=> hexacosanoate [cytosol] | several | - | - | -
rxn08562_c: glycerophoglycerol transport via diffusion (extracellular to periplasm) | Glycerophosphoglycerol [extracellular] <=> Glycerophosphoglycerol [cytosol] | several | - | - | -
rxn44825_c: Cotransport of L-histidine and H+ | 2 L-Histidine [extracellular] + 2 H+ [extracellular] <=> 2 H+ [cytosol] + 2 L-Histidine [cytosol] | several | - | - | -
rxn41398_c: electrogenic potassium:proton antiport | 2 H+ [extracellular] + K+ [extracellular] <=> 2 H+ [cytosol] + K+ [cytosol] | several | - | - | -
rxn05514_c: calcium transport in/out via proton antiporter | Ca2+ [extracellular] + H+ [extracellular] <=> Ca2+ [cytosol] + H+ [cytosol] | several | 2.A.19.-.- | - | -
rxn31570_c: Intracellular_FADH2_transport | FADH2 [extracellular] <=> FADH2 [cytosol] | several | - | - | -
rxn09753_c: fumarate reductase, cytosolic/mitochondrial | FADH2 [extracellular] + Fumarate [extracellular] => FAD [cytosol] + Succinate [cytosol] | several | - | - | -
rxn42988_c: Cotransport of L-serine and H+ | 2 L-Serine [extracellular] + 2 H+ [extracellular] <=> 2 L-Serine [cytosol] + 2 H+ [cytosol] | several | - | - | -
rxn40745_c: Cotransport of L-phenylalanine and H+ | 2 L-Phenylalanine [extracellular] + 2 H+ [extracellular] <=> 2 L-Phenylalanine [cytosol] + 2 H+ [cytosol] | several | - | - | -
rxn42058_c: Cotransport of L-glycine and H+ | 2 Glycine [extracellular] + 2 H+ [extracellular] <=> 2 Glycine [cytosol] + 2 H+ [cytosol] | several | - | - | -
rxn09865_c: aspartate-glutamate peroxisomal shuttle | L-Glutamate [extracellular] + L-Aspartate [extracellular] <=> L-Glutamate [cytosol] + L-Aspartate [cytosol] | several | - | - | -
rxn32502_c: - | L-Glutamate [extracellular] + L-Proline [extracellular] <=> L-Glutamate [cytosol] + L-Proline [cytosol] | several | - | - | -
rxn05226_c: D-Glucose Transport Via Pep:Pyr Pts | D-Glucose [extracellular] + Phosphoenolpyruvate [cytosol] => Pyruvate [cytosol] + D-glucose-6-phosphate [cytosol] | several | - | - | -
rxn05301_c: Trans-Rxnbwi-115637.Ce.Maizeexp.Tyr_Tyr | L-Tyrosine [extracellular] + H+ [extracellular] <=> H+ [cytosol] + L-Tyrosine [cytosol] | several | 2.A.3.1.- | - | -
rxn05222_c: tryptophan uptake | L-Tryptophan [extracellular] <=> L-Tryptophan [cytosol] | several | - | - | -
rxn27379_c: sodium independent glutamine/arginine exchange | L-Arginine [extracellular] + L-Glutamine [extracellular] <=> L-Arginine [cytosol] + L-Glutamine [cytosol] | several | - | - | -
rxn47859_c: Cotransport of L-alanine and H+ | 2 L-Alanine [extracellular] + 2 H+ [extracellular] <=> 2 L-Alanine [cytosol] + 2 H+ [cytosol] | several | - | - | -
rxn05300_c: Trans-Rxnbwi-115637.Ce.Maizeexp.Thr_Thr | H+ [extracellular] + L-Threonine [extracellular] <=> H+ [cytosol] + L-Threonine [cytosol] | several | - | - | -
rxn08856_c: L-lysine transport via diffusion (extracellular to periplasm) | L-Lysine [extracellular] <=> L-Lysine [cytosol] | several | - | - | -
rxn05220_c: Trans-Rxnbwi-115362.Ce.Maizeexp.Asn_Asn | L-Asparagine [extracellular] <=> L-Asparagine [cytosol] | several | - | - | -
rxn47471_c: Cotransport of L-methionine and H+ | 2 L-Methionine [extracellular] + 2 H+ [extracellular] <=> 2 L-Methionine [cytosol] + 2 H+ [cytosol] | several | - | - | -
rxn47074_c: Cotransport of L-cysteine and H+ | 2 H+ [extracellular] + 2 L-Cysteine [extracellular] <=> 2 H+ [cytosol] + 2 L-Cysteine [cytosol] | several | - | - | -
rxn05241_c: L-Isoleucine Transport In Via Sodium Symport | L-Isoleucine [extracellular] + Na+ [extracellular] <=> L-Isoleucine [cytosol] + Na+ [cytosol] | several | - | - | -
rxn05669_c: Trans-Rxnbwi-115637.Ce.Maizeexp.Val_Val | H+ [extracellular] + L-Valine [extracellular] <=> H+ [cytosol] + L-Valine [cytosol] | several | - | - | -